OptFlux repository model iSB619: Exchange and demand reactions
Organism: Staphylococcus aureus subsp. aureus N315
86 reactions.

Boundary reactions, extraorganism, leaves the system: meso-2,6-Diaminoheptanedioate; Citrate-Mg; N-Acetyl-D-glucosamine; N-Acetylneuraminate; Adenosine; 2-Oxoglutarate; D-Alanine; L-Alanine; L-Arginine; L-Aspartate; Biotin; Choline; CO2; Co2+; L-Carnitine; Cu2+; L-Cysteine; Cytidine; Ethanol; Formate; D-Fructose; Galactitol; D-Gluconate; L-Glutamate; Glycine; D-Glyceraldehyde; Glycine betaine; Glycerol 3-phosphate; Glycerol; Guanine; Hexadecanoate (n-C16:0); L-Histidine; L-Isoleucine; potassium; D-Lactate; L-Lactate; Lactose; L-Leucine; L-Lysine; L-Malate; Maltose; D-Mannose; L-Methionine; magnesium; Mn2+; D-Mannitol; Molybdate; Sodium; Nicotinamide; Ammonium; nickel; Nitrite; Nitrate; Ornithine; L-Phenylalanine; Protoheme; Putrescine; D-Ribose; Salicin; L-Serine; Spermidine; Sucrose; L-Threonine; Thymidine; Trehalose; L-Tryptophan; L-Tyrosine; Uracil; Urea; Uridine; L-Valine; Xanthine; Zinc.

Boundary reactions, extraorganism, both ways: Cytosine; Fe2+; D-Glucose; H2O; H+; Nicotinate; O2; Phosphate; L-Proline; Sulfate; Thiamin.

Boundary reactions, cytosol, leaves the system: S-Adenosyl-L-homocysteine; Glycolate.